# Cardiolipin Biosynthesis CL(i-13:0/14:0/17:0/i-17:0) (SMP0310491, PW316148)

Organism: Mus musculus
Category: Metabolite Pathway / Metabolic
Propagated by homology from PW233096

## Summary
Cardiolipin (CL) is an important component of the inner mitochondrial membrane where it constitutes about 20% of the total lipid composition. It is essential for the optimal function of numerous enzymes that are involved in mitochondrial energy metabolism (Wikipedia). Cardiolipin biosynthesis occurs mainly in the mitochondria, but there also exists an alternative synthesis route for CDP-diacylglycerol that takes place in the endoplasmic reticulum. This second route may supplement this pathway. All membrane-localized enzymes are coloured dark green in the image. First, dihydroxyacetone phosphate (or glycerone phosphate) from glycolysis is used by the cytosolic enzyme glycerol-3-phosphate dehydrogenase [NAD(+)] to synthesize sn-glycerol 3-phosphate. Second, the mitochondrial outer membrane enzyme glycerol-3-phosphate acyltransferase esterifies an acyl-group to the sn-1 position of sn-glycerol 3-phosphate to form 1-acyl-sn-glycerol 3-phosphate (lysophosphatidic acid or LPA). Third, the enzyme 1-acyl-sn-glycerol-3-phosphate acyltransferase converts LPA into phosphatidic acid (PA or 1,2-diacyl-sn-glycerol 3-phosphate) by esterifying an acyl-group to the sn-2 position of the glycerol backbone. PA is then transferred to the inner mitochondrial membrane to continue cardiolipin synthesis. Fourth, magnesium-dependent phosphatidate cytidylyltransferase catalyzes the conversion of PA into CDP-diacylglycerol. Fifth, CDP-diacylglycerol--glycerol-3-phosphate 3-phosphatidyltransferase synthesizes phosphatidylglycerophosphate (PGP). Sixth, phosphatidylglycerophosphatase and protein-tyrosine phosphatase dephosphorylates PGP to form phosphatidylglycerol (PG). Last, cardiolipin synthase catalyzes the synthesis of cardiolipin by transferring a phosphatidyl group from a second CDP-diacylglycerol to PG. It requires a divalent metal cation cofactor.

## Reactions among these elements
1. Dihydroxyacetone phosphate + NADH => Glycerol 3-phosphate + NAD; catalysed by Glycerol-3-phosphate dehydrogenase [NAD(+)], cytoplasmic (Gpd1)
2. Isotridecanoyl-CoA + Glycerol 3-phosphate => Coenzyme A + LysoPA(i-13:0/0:0); catalysed by Glycerol-3-phosphate acyltransferase

## Proteins
Glycerol-3-phosphate dehydrogenase [NAD(+)], cytoplasmic (Gpd1, P13707); Glycerol-3-phosphate dehydrogenase [NAD(+)], cytoplasmic (Gpd1, Q5DTS5); 1-Acyl-sn-glycerol-3-phosphate acyltransferase epsilon (Agpat5, Q9D1E8); 1-acyl-sn-glycerol-3-phosphate acyltransferase epsilon (Agpat5, Q8CGN6); Phosphatidate cytidylyltransferase 2 (Cds2, Q99L43); Phosphatidate cytidylyltransferase 2 (Cds2, Q6NSU1); CDP-diacylglycerol--glycerol-3-phosphate 3-phosphatidyltransferase, mitochondrial (Pgs1, Q8BHF7); CDP-diacylglycerol--glycerol-3-phosphate 3-phosphatidyltransferase, mitochondrial (Pgs1, Q8R4R7); Phosphatidylglycerophosphatase and protein-tyrosine phosphatase 1 (Ptpmt1, Q66GT5); Phosphatidylglycerophosphatase and protein-tyrosine phosphatase 1 (Ptpmt1, Q9D622); Glycerol-3-phosphate acyltransferase; Cardiolipin synthase

## Genes in the diagram
Gpam, Crls1

## Metabolites
Coenzyme A; Cytidine monophosphate; Cytidine triphosphate; Dihydroxyacetone phosphate; Glycerol 3-phosphate; Hydrogen Ion; Isotridecanoyl-CoA; LysoPA(i-13:0/0:0); NAD; NADH; PG(16:0/16:0); Phosphate; Pyrophosphate; Tetradecanoyl-CoA ; Water

## References
PMID 3027100, PMID 3755721, PMID 3015943, PMID 1721057, PMID 16682971, PMID 16141072